1307428.4 (emmamglass/PATHGENN): Ubiquinone and other terpenoid-quinone biosynthesis
Organism: Fusobacterium nucleatum subsp. nucleatum ChDC F316
10 reactions and 9 genes.
The model file names no subsystems; reactions are grouped by the subsystem or pathway that their identifiers have in BiGG, VMH, KEGG or MetaCyc, so a group may be only a fragment of its pathway.
The model names genes by KEGG entries, such as fnu:FN1543. These are probably homologs, not this organism's own genes.

- 2-Polyprenyl-6-methoxy-1,4-benzoquinone + S-Adenosyl-L-methionine <-> 2-Polyprenyl-3-methyl-6-methoxy-1,4-benzoquinone + S-Adenosyl-homocysteine + H+ in the cytosol. R08774 (EC 2.1.1.201), encoded by fnu:FN1543.
- 2dmmq7 + S-Adenosyl-L-methionine <-> S-Adenosyl-homocysteine + H+ + mql7 in the cytosol. S-Adenosyl-L-Methione:Demethylmenaquinone Methyltransferase (EC 2.1.1.163), encoded by fnu:FN1543.
- Demethylmenaquinol + S-Adenosyl-L-methionine <-> S-Adenosyl-homocysteine + H+ + Menaquinol in the cytosol. S-adenosyl-L-methione:demethylmenaquinol methyltransferase (EC 2.1.1.163), encoded by fnu:FN1543.
- mql7 + NADH + H+ <-> Menaquinol + NAD in the cytosol. Nadh:Menaquinone Oxidoreductase (EC 1.6.5.2), encoded by nba:CUN60_06270 or bcz:BCE33L3128 or dwd:DSCW_49790.
- 2-Octaprenyl-6-methoxy-1,4-benzoquinone + S-Adenosyl-L-methionine -> 2-Octaprenyl-3-methyl-6-methoxy-1,4-benzoquinone + S-Adenosyl-homocysteine + H+ in the cytosol. rxn03397_c (EC 2.1.1.201), encoded by fnu:FN1543.
- delta-Tocopherol + S-Adenosyl-L-methionine -> beta-Tocopherol + S-Adenosyl-homocysteine + H+ in the cytosol. RXN-2562 (EC 2.1.1.95), encoded by lbo:LBWT_42280.
- gamma-Tocopherol + S-Adenosyl-L-methionine -> Vitamin E + S-Adenosyl-homocysteine + H+ in the cytosol. S-adenosyl-L-methionine:gamma-tocopherol 5-O-methyltransferase (EC 2.1.1.95), encoded by lbo:LBWT_42280.
- 2-Oxoglutarate + L-Tyrosine <-> p-hydroxyphenylpyruvate + L-Glutamate in the cytosol. Tyrosine Transaminase (EC 2.6.1.1, 2.6.1.5, 2.6.1.57), encoded by fnu:FN1152 or fne:FSDG_00057 or aman:B6F84_11190.
- 1-4-Dihydroxy-2-naphthoate + Phytyl diphosphate -> Demethylphylloquinone + CO2 + PPi + 2 H+ in the cytosol. rxn04673 (EC 2.5.1.-), encoded by fnu:FN1542.
- Demethylphylloquinone + S-Adenosyl-L-methionine -> Vitamin K1 + S-Adenosyl-homocysteine + H+ in the cytosol. rxn04674 (EC 2.1.1.163), encoded by fnu:FN1543.